AGORA2 Vibrio furnissii NCTC 11218: Pyrimidine synthesis
Organism: Vibrio furnissii NCTC 11218
25 reactions and 20 genes.

reaction | equation | compartment | EC | gene rule | PMID
CBPS: Carbamoyl-Phosphate Synthase (Glutamine-Hydrolysing) | 2 ATP + L-glutamine + H2O + Bicarbonate → 2 ADP + Carbamoyl phosphate + L-glutamate + 2 H+ + phosphate | cytosol | 6.3.5.5 | 903510.3.peg.2833 or 903510.3.peg.2834 | -
ASPCT: aspartate carbamoyltransferase | L-aspartate + Carbamoyl phosphate → N-Carbamoyl-L-aspartate + H+ + phosphate | cytosol | 2.1.3.2 | 903510.3.peg.531 or 903510.3.peg.718 | -
DHORTS: Dihydroorotase | (S)-dihydroorotate + H2O ⇌ N-Carbamoyl-L-aspartate + H+ | cytosol | 3.5.2.3 | 903510.3.peg.4291 | -
CTPS2: CTP Synthase (Glutamine) | ATP + L-glutamine + H2O + UTP → ADP + CTP + L-glutamate + 2 H+ + phosphate | cytosol | 6.3.4.2 | 903510.3.peg.804 | -
DHORD2: dihydoorotic acid dehydrogenase (quinone8) | (S)-dihydroorotate + Ubiquinone-8 → Orotate + Ubiquinol-8 | cytosol | 1.3.5.2 | g.3645.peg.849 | -
OROTPT: Orotidine-5-phosphate pyrophosphate phosphoribosyltransferase | Orotate + 5-Phospho-alpha-D-ribose 1-diphosphate → Orotidine 5-phosphate + Diphosphate | cytosol | 2.4.2.10 | 903510.3.peg.152 | -
OMPDC: Orotidine-5-Phosphate Decarboxylase | H+ + Orotidine 5-phosphate → CO2 + UMP | cytosol | 4.1.1.23 | 903510.3.peg.2336 | -
DHORD5: dihydroorotic acid (menaquinone-8) | (S)-dihydroorotate + Menaquinone 8 → Menaquinol 8 + Orotate | cytosol | 1.3.5.2 | g.3645.peg.849 | -
DHORDfum: Fumarate dependent DHORD | (S)-dihydroorotate + Fumarate → Orotate + Succinate | cytosol | 1.3.98.1 | 903510.3.peg.1861 | -
TMDK2: thymidine kinase GTPThymidine | GTP + Thymidine → dTMP + GDP + H+ | cytosol | 2.7.1.21 | - | -
URIK1: Uridine Kinase (ATP:Uridine) | ATP + Uridine → ADP + H+ + UMP | cytosol | 2.7.1.213, 2.7.1.48 | g.3645.peg.1487 | -
URIK10: cytidine kinase (dCTP:Cytidine) | Cytidine + dCTP → CMP + dCDP + H+ | cytosol | 2.7.1.48 | g.3645.peg.1487 | -
URIK11: cytidine kinase (dUTP:Cytidine) | Cytidine + dUTP → CMP + dUDP + H+ | cytosol | 2.7.1.48 | g.3645.peg.1487 | -
URIK12: cytidine kinase (dATP:Cytidine) | Cytidine + dATP → CMP + dADP + H+ | cytosol | 2.7.1.48 | g.3645.peg.1487 | -
URIK13: cytidine kinase (dGTP:Cytidine) | Cytidine + dGTP → CMP + dGDP + H+ | cytosol | 2.7.1.48 | g.3645.peg.1487 | -
URIK14: cytidine kinase (dTTP:Cytidine) | Cytidine + dTTP → CMP + dTDP + H+ | cytosol | 2.7.1.48 | g.3645.peg.1487 | -
URIK2: uridine kinase (GTP:Uridine) | GTP + Uridine → GDP + H+ + UMP | cytosol | 2.7.1.48 | g.3645.peg.1487 | -
URIK3: uridine kinase (ITP:Uridine) | ITP(3-) + Uridine → H+ + IDP(3-) + UMP | cytosol | 2.7.1.48 | g.3645.peg.1487 | -
URIK4: uridine kinase (UTP:Uridine) | Uridine + UTP → H+ + UDP + UMP | cytosol | 2.7.1.48 | g.3645.peg.1487 | -
URIK5: uridine kinase (dCTP:Uridine) | dCTP + Uridine → dCDP + H+ + UMP | cytosol | 2.7.1.48 | g.3645.peg.1487 | -
URIK6: uridine kinase (dUTP:Uridine) | dUTP + Uridine → dUDP + H+ + UMP | cytosol | 2.7.1.48 | g.3645.peg.1487 | -
URIK7: uridine kinase (dATP:Uridine) | dATP + Uridine → dADP + H+ + UMP | cytosol | 2.7.1.48 | g.3645.peg.1487 | -
URIK8: uridine kinase (dGTP:Uridine) | dGTP + Uridine → dGDP + H+ + UMP | cytosol | 2.7.1.48 | g.3645.peg.1487 | -
URIK9: uridine kinase (dTTP:Uridine) | dTTP + Uridine → dTDP + H+ + UMP | cytosol | 2.7.1.48 | g.3645.peg.1487 | -
YUMPS: yUMP synthetase | alpha-D-Ribose 5-phosphate + uracil ⇌ H2O + Pseudouridine 5-phosphate | cytosol | 4.2.1.70 | (g.3645.peg.4096 and g.3645.peg.1982) or (g.3645.peg.675 and g.3645.peg.271 and g.3645.peg.90 and g.3645.peg.4181 and (g.3645.peg.4285 or g.3645.peg.3287) and g.3645.peg.1545) | -

Genes: 903510.3.peg.531, 903510.3.peg.718, 903510.3.peg.2833, 903510.3.peg.2834, 903510.3.peg.804, g.3645.peg.849, 903510.3.peg.1861, 903510.3.peg.4291, 903510.3.peg.2336, 903510.3.peg.152, g.3645.peg.1487, g.3645.peg.4096, g.3645.peg.1982, g.3645.peg.675, g.3645.peg.271, g.3645.peg.90, g.3645.peg.4181, g.3645.peg.4285, g.3645.peg.3287, g.3645.peg.1545